Cardiolipin Biosynthesis CL(a-13:0/a-13:0/15:0/a-17:0) (SMP0348295)

Organism: Homo sapiens
Category: Metabolite Pathway / Metabolic

Description
Cardiolipin (CL) is an important component of the inner mitochondrial membrane where it constitutes about 20% of the total lipid composition. It is essential for the optimal function of numerous enzymes that are involved in mitochondrial energy metabolism (Wikipedia). Cardiolipin biosynthesis occurs mainly in the mitochondria, but there also exists an alternative synthesis route for CDP-diacylglycerol that takes place in the endoplasmic reticulum. This second route may supplement this pathway. All membrane-localized enzymes are coloured dark green in the image. First, dihydroxyacetone phosphate (or glycerone phosphate) from glycolysis is used by the cytosolic enzyme glycerol-3-phosphate dehydrogenase [NAD(+)] to synthesize sn-glycerol 3-phosphate. Second, the mitochondrial outer membrane enzyme glycerol-3-phosphate acyltransferase esterifies an acyl-group to the sn-1 position of sn-glycerol 3-phosphate to form 1-acyl-sn-glycerol 3-phosphate (lysophosphatidic acid or LPA). Third, the enzyme 1-acyl-sn-glycerol-3-phosphate acyltransferase converts LPA into phosphatidic acid (PA or 1,2-diacyl-sn-glycerol 3-phosphate) by esterifying an acyl-group to the sn-2 position of the glycerol backbone. PA is then transferred to the inner mitochondrial membrane to continue cardiolipin synthesis. Fourth, magnesium-dependent phosphatidate cytidylyltransferase catalyzes the conversion of PA into CDP-diacylglycerol. Fifth, CDP-diacylglycerol--glycerol-3-phosphate 3-phosphatidyltransferase synthesizes phosphatidylglycerophosphate (PGP). Sixth, phosphatidylglycerophosphatase and protein-tyrosine phosphatase dephosphorylates PGP to form phosphatidylglycerol (PG). Last, cardiolipin synthase catalyzes the synthesis of cardiolipin by transferring a phosphatidyl group from a second CDP-diacylglycerol to PG. It requires a divalent metal cation cofactor.

Reactions among these elements
1. Dihydroxyacetone phosphate + NADH => Glycerol 3-phosphate + NAD; catalyst: Glycerol-3-phosphate dehydrogenase [NAD(+)], cytoplasmic (GPD1)
2. Anteisotridecanoyl-CoA + Glycerol 3-phosphate => Coenzyme A + LysoPA(a-13:0/0:0); catalyst: Glycerol-3-phosphate acyltransferase (GPAM)
3. LysoPA(a-13:0/0:0) + Anteisotridecanoyl-CoA => PA(a-13:0/a-13:0) + Coenzyme A; catalyst: 1-Acyl-sn-glycerol-3-phosphate acyltransferase epsilon (AGPAT5)
4. Cytidine triphosphate + PA(a-13:0/a-13:0) => Pyrophosphate + CDP-DG(a-13:0/a-13:0); catalyst: Phosphatidate cytidylyltransferase 2 (CDS2)
5. CDP-DG(a-13:0/a-13:0) + Glycerol 3-phosphate => PGP(a-13:0/a-13:0) + Cytidine monophosphate; catalyst: CDP-diacylglycerol--glycerol-3-phosphate 3-phosphatidyltransferase, mitochondrial (PGS1)

Proteins
Glycerol-3-phosphate dehydrogenase [NAD(+)], cytoplasmic (GPD1, P21695); 1-Acyl-sn-glycerol-3-phosphate acyltransferase epsilon (AGPAT5, Q9NUQ2); Phosphatidate cytidylyltransferase 2 (CDS2, O95674); CDP-diacylglycerol--glycerol-3-phosphate 3-phosphatidyltransferase, mitochondrial (PGS1, Q32NB8); Phosphatidylglycerophosphatase and protein-tyrosine phosphatase 1 (PTPMT1, Q8WUK0); Cardiolipin synthase (CRLS1, Q9UJA2); Glycerol-3-phosphate acyltransferase

Genes in the diagram
GPAM

Metabolites
Anteisotridecanoyl-CoA; CDP-DG(a-13:0/a-13:0); Coenzyme A; Cytidine monophosphate; Cytidine triphosphate; Dihydroxyacetone phosphate; Glycerol 3-phosphate; Hydrogen Ion; LysoPA(a-13:0/0:0); NAD; NADH; PA(a-13:0/a-13:0); PG(16:0/16:0); PGP(a-13:0/a-13:0); Phosphate; Pyrophosphate; Water

References
PMID 16678169, PMID 21173190, PMID 22409430, PMID 16460752, PMID 24549054, PMID 7772607, PMID 14702039, PMID 17974005